Thiamine metabolism in Streptococcus pneumoniae 670 6B
Subsystem of AGORA2 Streptococcus pneumoniae 670 6B, a genome-scale metabolic model of Streptococcus pneumoniae 670 6B, version 2.01. It holds 9 reactions and 12 genes.

1. tRNA uracil 4-sulfurtransferase
   Adenylyl-[ThiS protein] + S-sulfanylcysteine-[IscS protein] + NADPH <=> AMP + HS-[IscS protein] + NADP+ + Thiocarboxy-[ThiS protein]  (cytosol)
   Genes: 189423.5.1519_15.peg

2. thiazole phosphate synthesis
   ATP + L-cysteine + 1-deoxy-D-xylulose 5-phosphate + L-tyrosine => 4-Hydroxy-benzyl alcohol + 4-Methyl-5-(2-phosphoethyl)-thiazole + L-alanine + AMP + CO2 + H2O + H+ + Diphosphate  (cytosol)
   Genes: unknown genes and SP670_RS06140 and unknown gene
   MetaNetX MNXR69971

3. thiamine-phosphate diphosphorylase, EC 2.5.1.3
   2-Methyl-4-amino-5-hydroxymethylpyrimidine diphosphate + 4-Methyl-5-(2-phosphoethyl)-thiazole + H+ => Diphosphate + Thiamin monophosphate  (cytosol)
   Genes: SP670_RS03860 or SP670_RS03825
   MetaNetX MNXR55960

4. Thiamine-phosphate diphosphorylase
   2-Methyl-4-amino-5-hydroxymethylpyrimidine diphosphate + 4-Methyl-5-[2-(phosphonooxy)ethyl]-1,3-thiazole-2-carboxylate + 2 H+ <=> CO2 + Diphosphate + Thiamin monophosphate  (cytosol)
   Genes: 189423.5.817_5.peg or 189423.5.824_5.peg

5. Thiamin Pyrophosphokinase (Ec 2.7.6.2)
   ATP + Thiamin => AMP + H+ + Thiamine diphosphate  (cytosol)
   Genes: SP670_RS10370
   KEGG R00619; MetaNetX MNXR104886

6. thiaminase, EC 3.5.99.2
   H2O + Thiamin => 4-Amino-5-hydroxymethyl-2-methylpyrimidine + 4-Methyl-5-(2-hydroxyethyl)-thiazole + H+  (cytosol)
   Genes: SP670_RS03845
   MetaNetX MNXR5106

7. hydroxymethylpyrimidine kinase (ATP), EC 2.7.1.49
   4-Amino-5-hydroxymethyl-2-methylpyrimidine + ATP => 4-Amino-2-methyl-5-phosphomethylpyrimidine + ADP + H+  (cytosol)
   Genes: SP670_RS03865
   MetaNetX MNXR2985

8. phosphomethylpyrimidine kinase, EC 2.7.4.7
   4-Amino-2-methyl-5-phosphomethylpyrimidine + ATP => 2-Methyl-4-amino-5-hydroxymethylpyrimidine diphosphate + ADP  (cytosol)
   Genes: 189423.5.825_18.peg
   MetaNetX MNXR69768

9. hydroxyethylthiazole kinase, EC 2.7.1.50
   4-Methyl-5-(2-hydroxyethyl)-thiazole + ATP => 4-Methyl-5-(2-phosphoethyl)-thiazole + ADP + H+  (cytosol)
   Genes: SP670_RS03855 or SP670_RS03820
   MetaNetX MNXR2946